One subsystem of blankName (saracardoso/Metabolic_Models), a genome-scale metabolic model of Homo sapiens: 62 reactions and 71 genes.

- 2 H+ + O2 + testosterone -> 19-hydroxytestosterone + H2O in the cytosol. MAR02029 (EC 1.14.14.1), encoded by CYP3A43 or CYP2D6 or CYP3A5 or CYP2C18 or CYP2E1 or CYP2J2 or CYP19A1 or CYP1B1 or CYP2C9 or CYP2C8 or CYP1A1 or CYP1A2 or CYP4B1 or CYP2U1 or CYP3A4 or CYP3A7 or CYP2C19 or CYP2S1 or CYP4F11 or CYP4Z1 or CYP4F12 or CYP4X1 or CYP4F8 or CYP2B6 or CYP2F1 or CYP2A13 or CYP2A7 or CYP2A6 or CYP3A7-CYP3A51P. Closed in the default model.
- 19-hydroxytestosterone + 2 H+ + O2 -> 19-oxo-testosterone + 2 H2O in the cytosol. MAR02030 (EC 1.14.14.1), encoded by CYP3A43 or CYP2D6 or CYP3A5 or CYP2C18 or CYP2E1 or CYP2J2 or CYP19A1 or CYP1B1 or CYP2C9 or CYP2C8 or CYP1A1 or CYP1A2 or CYP4B1 or CYP2U1 or CYP3A4 or CYP3A7 or CYP2C19 or CYP2S1 or CYP4F11 or CYP4Z1 or CYP4F12 or CYP4X1 or CYP4F8 or CYP2B6 or CYP2F1 or CYP2A13 or CYP2A7 or CYP2A6 or CYP3A7-CYP3A51P. Closed in the default model.
- 19-oxo-testosterone + NADPH + O2 -> estradiol-17beta + formate + H2O + NADP+ in the cytosol. MAR02031 (EC 1.14.14.1), encoded by CYP3A43 or CYP2D6 or CYP3A5 or CYP2C18 or CYP2E1 or CYP2J2 or CYP19A1 or CYP1B1 or CYP2C9 or CYP2C8 or CYP1A1 or CYP1A2 or CYP4B1 or CYP2U1 or CYP3A4 or CYP3A7 or CYP2C19 or CYP2S1 or CYP4F11 or CYP4Z1 or CYP4F12 or CYP4X1 or CYP4F8 or CYP2B6 or CYP2F1 or CYP2A13 or CYP2A7 or CYP2A6 or CYP3A7-CYP3A51P. MetaNetX MNXR135211. Closed in the default model.
- estradiol-17beta + H+ + NADPH + O2 -> 2-hydroxyestradiol-17beta + H2O + NADP+ in the cytosol. MAR02042 (EC 1.14.14.1), encoded by CYP3A43 or CYP2D6 or CYP3A5 or CYP2C18 or CYP2E1 or CYP2J2 or CYP19A1 or CYP1B1 or CYP2C9 or CYP2C8 or CYP1A1 or CYP1A2 or CYP4B1 or CYP2U1 or CYP3A4 or CYP3A7 or CYP2C19 or CYP2S1 or CYP4F11 or CYP4Z1 or CYP4F12 or CYP4X1 or CYP4F8 or CYP2B6 or CYP2F1 or CYP2A13 or CYP2A7 or CYP2A6. PMID 9380738. KEGG R03090; MetaNetX MNXR103767.
- 2-hydroxy-3-methoxy-17beta-estradiol + H+ + SAH <-> 2-hydroxyestradiol-17beta + SAM in the cytosol. MAR02044 (EC 2.1.1.6), encoded by COMT or LRRC51 or TOMT. PMID 9380738, 11559542, 9380738, 11559542, 11559542, 9380738, 9380738, 11559542. KEGG R04764; MetaNetX MNXR103524.
- 2-hydroxyestradiol-17beta + SAM <-> 2-methoxyestradiol-17beta + H+ + SAH in the cytosol. MAR02045 (EC 2.1.1.6), encoded by COMT or LRRC51 or TOMT. PMID 11559542. KEGG R04764; MetaNetX MNXR103664.
- 17beta-estradiol-2,3-semiquinone + 2 H2O <-> 2-hydroxyestradiol-17beta + H+ + H2O2 in the cytosol. MAR02099 (EC 1.11.1.7, 1.11.1.8, 1.11.2.2), encoded by MPO or TPO or PRDX6 or EPX or LPO.
- estradiol-17beta + H+ + NADPH + O2 -> 4-hydroxy-17beta-estradiol + H2O + NADP+ in the cytosol. MAR02046 (EC 1.14.13.67), encoded by CYP3A4. PMID 1449532, 9380738, 9380738, 1449532, 1449532, 9380738, 9380738, 1449532. MetaNetX MNXR102261. Closed in the default model.
- 4-hydroxy-17beta-estradiol + SAM <-> 4-methoxy-17beta-estradiol + H+ + SAH in the cytosol. MAR02048 (EC 2.1.1.6), encoded by COMT or LRRC51 or TOMT. PMID 9380738, 11559542, 11559542, 11559542, 11559542, 9380738, 9380738, 9380738. MetaNetX MNXR103525.
- 17beta-estradiol-3,4-semiquinone + 2 H2O <-> 4-hydroxy-17beta-estradiol + H2O2 in the cytosol. MAR02088 (EC 1.11.1.7, 1.11.1.8, 1.11.2.2), encoded by MPO or TPO or PRDX6 or EPX or LPO.
- 4-androstene-3,17-dione + 2 H+ + O2 -> 19-hydroxyandrostenedione + H2O in the cytosol. MAR02032 (EC 1.14.14.1), encoded by CYP3A43 or CYP2D6 or CYP3A5 or CYP2C18 or CYP2E1 or CYP2J2 or CYP19A1 or CYP1B1 or CYP2C9 or CYP2C8 or CYP1A1 or CYP1A2 or CYP4B1 or CYP2U1 or CYP3A4 or CYP3A7 or CYP2C19 or CYP2S1 or CYP4F11 or CYP4Z1 or CYP4F12 or CYP4X1 or CYP4F8 or CYP2B6 or CYP2F1 or CYP2A13 or CYP2A7 or CYP2A6 or CYP3A7-CYP3A51P. KEGG R04759. Closed in the default model.
- 19-hydroxyandrostenedione + 2 H+ + O2 -> 19-oxoandrostenedione + 2 H2O in the cytosol. MAR02033 (EC 1.14.14.1), encoded by CYP3A43 or CYP2D6 or CYP3A5 or CYP2C18 or CYP2E1 or CYP2J2 or CYP19A1 or CYP1B1 or CYP2C9 or CYP2C8 or CYP1A1 or CYP1A2 or CYP4B1 or CYP2U1 or CYP3A4 or CYP3A7 or CYP2C19 or CYP2S1 or CYP4F11 or CYP4Z1 or CYP4F12 or CYP4X1 or CYP4F8 or CYP2B6 or CYP2F1 or CYP2A13 or CYP2A7 or CYP2A6 or CYP3A7-CYP3A51P. Closed in the default model.
- 19-oxoandrostenedione + NADPH + O2 -> estrone + formate + H2O + NADP+ in the cytosol. MAR02034 (EC 1.14.14.1), encoded by CYP3A43 or CYP2D6 or CYP3A5 or CYP2C18 or CYP2E1 or CYP2J2 or CYP19A1 or CYP1B1 or CYP2C9 or CYP2C8 or CYP1A1 or CYP1A2 or CYP4B1 or CYP2U1 or CYP3A4 or CYP3A7 or CYP2C19 or CYP2S1 or CYP4F11 or CYP4Z1 or CYP4F12 or CYP4X1 or CYP4F8 or CYP2B6 or CYP2F1 or CYP2A13 or CYP2A7 or CYP2A6 or CYP3A7-CYP3A51P. KEGG R02351; MetaNetX MNXR134312. Closed in the default model.
- estrone + H+ + NADPH -> estradiol-17beta + NADP+ in the cytosol. MAR02036 (EC 1.1.1.62), encoded by HSD17B6 or HSD17B2 or HSD17B1 or HSD17B7 or HSD17B12 or HSD17B11 or HSD17B8. PMID 19027824. KEGG R02353; MetaNetX MNXR100715. Closed in the default model.
- estrone + PAPS -> estrone 3-sulfate + H+ + PAP in the cytosol. MAR02037 (EC 2.8.2.4), encoded by SULT1E1 or SULT1A1 or SULT1A3. KEGG R02350; MetaNetX MNXR107457.
- estrone 3-sulfate + H2O -> estrone + H+ + sulfate in the cytosol. MAR02038 (EC 3.1.6.1, 3.1.6.2), encoded by ARSD or STS or ARSL. Rhea 31056, 31055; KEGG R03980; MetaNetX MNXR108566.
- estrone + H+ + NADPH + O2 -> 4-hydroxyestrone + H2O + NADP+ in the cytosol. MAR02049 (EC 1.14.13.67), encoded by CYP3A4. PMID 9380738, 1449532, 9380738, 9380738, 9380738, 1449532, 1449532, 1449532. MetaNetX MNXR103522.
- 4-hydroxyestrone + SAM <-> 4-methoxyestrone + H+ + SAH in the cytosol. MAR02052 (EC 2.1.1.6), encoded by COMT or LRRC51 or TOMT. PMID 9380738, 11559542, 11559542, 11559542, 9380738, 11559542, 9380738, 9380738. MetaNetX MNXR103526.
- 4-hydroxyestrone + H+ + H2O2 <-> estrone-3,4-semiquinone + 2 H2O in the cytosol. MAR02076 (EC 1.11.1.7, 1.11.1.8, 1.11.2.2), encoded by MPO or TPO or PRDX6 or EPX or LPO.
- estrone-3,4-semiquinone + O2 -> estrone-3,4-quinone + H+ + O2- in the cytosol. MAR02079, no gene assigned. PMID 9380738, 9380738, 9380738. MetaNetX MNXR103533.
- 4-hydroxyestrone-2-S-glutathione <-> estrone-3,4-quinone + GSH in the cytosol. MAR02083 (EC 2.5.1.18), encoded by MGST1 or GSTO2 or GSTP1 or MGST2 or GSTT2 or GSTZ1 or GSTT2B or GSTM1 or GSTM5 or GSTM3 or MGST3 or GSTO1 or HPGDS or GSTM4 or GSTA4 or GSTA3 or GSTA5 or GSTK1 or GSTM2 or GSTA1 or GSTA2. PMID 9380738, 12119004, 12119004, 12119004, 9380738, 12119004, 9380738, 9380738. MetaNetX MNXR103550.
- 2-hydroxyestrone-1-S-glutathione <-> estrone-2,3-quinone + GSH in the cytosol. MAR02068 (EC 2.5.1.18), encoded by MGST1 or GSTO2 or GSTP1 or MGST2 or GSTT2 or GSTZ1 or GSTT2B or GSTM1 or GSTM5 or GSTM3 or MGST3 or GSTO1 or HPGDS or GSTM4 or GSTA4 or GSTA3 or GSTA5 or GSTK1 or GSTM2 or GSTA1 or GSTA2. PMID 9380738, 12119004, 12119004, 12119004, 12119004, 9380738, 9380738, 9380738. MetaNetX MNXR103548.
- 2-hydroxyestrone-4-S-glutathione <-> estrone-2,3-quinone + GSH in the cytosol. MAR02072 (EC 2.5.1.18), encoded by MGST1 or GSTO2 or GSTP1 or MGST2 or GSTT2 or GSTZ1 or GSTT2B or GSTM1 or GSTM5 or GSTM3 or MGST3 or GSTO1 or HPGDS or GSTM4 or GSTA4 or GSTA3 or GSTA5 or GSTK1 or GSTM2 or GSTA1 or GSTA2. PMID 9380738. MetaNetX MNXR103651.
- 17beta-estradiol-3,4-quinone + GSH <-> 4-hydroxy-17beta-estradiol-2-S-glutathione in the cytosol. MAR02095 (EC 2.5.1.18), encoded by MGST1 or GSTO2 or GSTP1 or MGST2 or GSTT2 or GSTZ1 or GSTT2B or GSTM1 or GSTM5 or GSTM3 or MGST3 or GSTO1 or HPGDS or GSTM4 or GSTA4 or GSTA3 or GSTA5 or GSTK1 or GSTM2 or GSTA1 or GSTA2. PMID 12119004, 9380738, 9380738, 12119004, 9380738, 12119004, 9380738, 12119004. MetaNetX MNXR103549.
- 17beta-estradiol-2,3-quinone + GSH <-> 2-hydroxy-17beta-estradiol-4-S-glutathione in the cytosol. MAR02106 (EC 2.5.1.18), encoded by MGST1 or GSTO2 or GSTP1 or MGST2 or GSTT2 or GSTZ1 or GSTT2B or GSTM1 or GSTM5 or GSTM3 or MGST3 or GSTO1 or HPGDS or GSTM4 or GSTA4 or GSTA3 or GSTA5 or GSTK1 or GSTM2 or GSTA1 or GSTA2. PMID 9705753. MetaNetX MNXR103529.
- 17beta-estradiol-2,3-quinone + GSH <-> 2-hydroxy-17beta-estradiol-1-S-glutathione in the cytosol. MAR02110 (EC 2.5.1.18), encoded by MGST1 or GSTO2 or GSTP1 or MGST2 or GSTT2 or GSTZ1 or GSTT2B or GSTM1 or GSTM5 or GSTM3 or MGST3 or GSTO1 or HPGDS or GSTM4 or GSTA4 or GSTA3 or GSTA5 or GSTK1 or GSTM2 or GSTA1 or GSTA2. PMID 9380738. MetaNetX MNXR103650.
- estrone + H+ + NADPH + O2 -> 16alpha-hydroxyestrone + H2O + NADP+ in the cytosol. MAR02053 (EC 1.14.14.1), encoded by CYP3A43 or CYP2D6 or CYP3A5 or CYP2C18 or CYP2E1 or CYP2J2 or CYP19A1 or CYP1B1 or CYP2C9 or CYP2C8 or CYP1A1 or CYP1A2 or CYP4B1 or CYP2U1 or CYP3A4 or CYP3A7 or CYP2C19 or CYP2S1 or CYP4F11 or CYP4Z1 or CYP4F12 or CYP4X1 or CYP4F8 or CYP2B6 or CYP2F1 or CYP2A13 or CYP2A7 or CYP2A6. PMID 12038704, 10337002. KEGG R02356; MetaNetX MNXR103638. Closed in the default model.
- estrone + H+ + NADPH + O2 -> 2-hydroxyestrone + H2O + NADP+ in the cytosol. MAR02055 (EC 1.14.13.67), encoded by CYP3A4. PMID 9380738, 1449532, 9380738, 1449532, 9380738, 1449532, 9380738, 1449532. KEGG R02355; MetaNetX MNXR103523.
- 2-hydroxyestrone + SAM <-> 2-methoxyestrone + H+ + SAH in the cytosol. MAR02058 (EC 2.1.1.6), encoded by COMT or LRRC51 or TOMT. PMID 11559542, 9380738, 11559542, 9380738, 9380738, 11559542, 11559542, 9380738. KEGG R04762; MetaNetX MNXR103527.
- 2-hydroxy-3-methoxyestrone + H+ + SAH <-> 2-hydroxyestrone + SAM in the cytosol. MAR02060 (EC 2.1.1.6), encoded by COMT or LRRC51 or TOMT. PMID 9380738, 9380738, 11559542, 11559542, 9380738, 9380738, 11559542, 11559542. MetaNetX MNXR103528.
- 2-hydroxyestrone + H+ + H2O2 <-> estrone-2,3-semiquinone + 2 H2O in the cytosol. MAR02061 (EC 1.11.1.7, 1.11.1.8, 1.11.2.2), encoded by MPO or TPO or PRDX6 or EPX or LPO.
- estrone-2,3-semiquinone + O2 -> estrone-2,3-quinone + H+ + O2- in the cytosol. MAR02064, no gene assigned. PMID 9380738, 9380738, 9380738. MetaNetX MNXR103532.
- estradiol-17beta + H+ + NADPH + O2 -> 2-hydroxyestradiol-17beta + H2O + NADP+ in the endoplasmic reticulum. MAR02043 (EC 1.14.14.1), encoded by CYP3A43 or CYP2D6 or CYP3A5 or CYP2C18 or CYP2E1 or CYP2J2 or CYP19A1 or CYP1B1 or CYP2C9 or CYP2C8 or CYP1A1 or CYP1A2 or CYP4B1 or CYP2U1 or CYP3A4 or CYP3A7 or CYP2C19 or CYP2S1 or CYP4F11 or CYP4Z1 or CYP4F12 or CYP4X1 or CYP4F8 or CYP2B6 or CYP2F1 or CYP2A13 or CYP2A7 or CYP2A6. PMID 9380738. KEGG R03090; MetaNetX MNXR103767.
- estradiol-17beta + H+ + NADPH + O2 -> 4-hydroxy-17beta-estradiol + H2O + NADP+ in the endoplasmic reticulum. MAR02047 (EC 1.14.13.67), encoded by CYP3A4. PMID 1449532, 9380738, 9380738, 1449532, 1449532, 9380738, 9380738, 1449532. Closed in the default model.
- estrone + H+ + NADPH + O2 -> 4-hydroxyestrone + H2O + NADP+ in the endoplasmic reticulum. MAR02051 (EC 1.14.13.67), encoded by CYP3A4. PMID 9380738, 1449532, 9380738, 9380738, 9380738, 1449532, 1449532, 1449532. MetaNetX MNXR103522.
- 4-hydroxyestrone + H+ + H2O2 <-> estrone-3,4-semiquinone + 2 H2O in the endoplasmic reticulum. MAR02078 (EC 1.11.1.7, 1.11.1.8, 1.11.2.2), encoded by MPO or TPO or PRDX6 or EPX or LPO.
- estrone + H+ + NADPH + O2 -> 16alpha-hydroxyestrone + H2O + NADP+ in the endoplasmic reticulum. MAR02054 (EC 1.14.14.1), encoded by CYP3A43 or CYP2D6 or CYP3A5 or CYP2C18 or CYP2E1 or CYP2J2 or CYP19A1 or CYP1B1 or CYP2C9 or CYP2C8 or CYP1A1 or CYP1A2 or CYP4B1 or CYP2U1 or CYP3A4 or CYP3A7 or CYP2C19 or CYP2S1 or CYP4F11 or CYP4Z1 or CYP4F12 or CYP4X1 or CYP4F8 or CYP2B6 or CYP2F1 or CYP2A13 or CYP2A7 or CYP2A6. PMID 12038704, 10337002. KEGG R02356; MetaNetX MNXR103638.
- estrone + H+ + NADPH + O2 -> 2-hydroxyestrone + H2O + NADP+ in the endoplasmic reticulum. MAR02057 (EC 1.14.13.67), encoded by CYP3A4. PMID 9380738, 1449532, 9380738, 1449532, 9380738, 1449532, 9380738, 1449532. KEGG R02355; MetaNetX MNXR103523.
- 2-hydroxyestrone + SAM <-> 2-methoxyestrone + H+ + SAH in the endoplasmic reticulum. MAR02059 (EC 2.1.1.6), encoded by COMT or LRRC51 or TOMT. PMID 11559542, 9380738, 11559542, 9380738, 9380738, 11559542, 11559542, 9380738. KEGG R04762; MetaNetX MNXR103527.
- 2-hydroxyestrone + H+ + H2O2 <-> estrone-2,3-semiquinone + 2 H2O in the endoplasmic reticulum. MAR02063 (EC 1.11.1.7, 1.11.1.8, 1.11.2.2), encoded by MPO or TPO or PRDX6 or EPX or LPO.
- 2-hydroxyestrone-1-S-glutathione <-> estrone-2,3-quinone + GSH in the mitochondria. MAR02069 (EC 2.5.1.18), encoded by MGST1 or GSTO2 or GSTP1 or MGST2 or GSTT2 or GSTZ1 or GSTT2B or GSTM1 or GSTM5 or GSTM3 or MGST3 or GSTO1 or HPGDS or GSTM4 or GSTA4 or GSTA3 or GSTA5 or GSTK1 or GSTM2 or GSTA1 or GSTA2. PMID 9380738, 12119004, 12119004, 12119004, 12119004, 9380738, 9380738, 9380738. MetaNetX MNXR103548.
- 2-hydroxyestrone-4-S-glutathione <-> estrone-2,3-quinone + GSH in the mitochondria. MAR02073 (EC 2.5.1.18), encoded by MGST1 or GSTO2 or GSTP1 or MGST2 or GSTT2 or GSTZ1 or GSTT2B or GSTM1 or GSTM5 or GSTM3 or MGST3 or GSTO1 or HPGDS or GSTM4 or GSTA4 or GSTA3 or GSTA5 or GSTK1 or GSTM2 or GSTA1 or GSTA2. PMID 9380738. MetaNetX MNXR103651.
- 4-hydroxyestrone-2-S-glutathione <-> estrone-3,4-quinone + GSH in the mitochondria. MAR02084 (EC 2.5.1.18), encoded by MGST1 or GSTO2 or GSTP1 or MGST2 or GSTT2 or GSTZ1 or GSTT2B or GSTM1 or GSTM5 or GSTM3 or MGST3 or GSTO1 or HPGDS or GSTM4 or GSTA4 or GSTA3 or GSTA5 or GSTK1 or GSTM2 or GSTA1 or GSTA2. PMID 9380738, 12119004, 12119004, 12119004, 9380738, 12119004, 9380738, 9380738. MetaNetX MNXR103550.
- 17beta-estradiol-3,4-quinone + GSH <-> 4-hydroxy-17beta-estradiol-2-S-glutathione in the mitochondria. MAR02096 (EC 2.5.1.18), encoded by MGST1 or GSTO2 or GSTP1 or MGST2 or GSTT2 or GSTZ1 or GSTT2B or GSTM1 or GSTM5 or GSTM3 or MGST3 or GSTO1 or HPGDS or GSTM4 or GSTA4 or GSTA3 or GSTA5 or GSTK1 or GSTM2 or GSTA1 or GSTA2. PMID 12119004, 9380738, 9380738, 12119004, 9380738, 12119004, 9380738, 12119004. MetaNetX MNXR103549.
- 17beta-estradiol-2,3-quinone + GSH <-> 2-hydroxy-17beta-estradiol-4-S-glutathione in the mitochondria. MAR02107 (EC 2.5.1.18), encoded by MGST1 or GSTO2 or GSTP1 or MGST2 or GSTT2 or GSTZ1 or GSTT2B or GSTM1 or GSTM5 or GSTM3 or MGST3 or GSTO1 or HPGDS or GSTM4 or GSTA4 or GSTA3 or GSTA5 or GSTK1 or GSTM2 or GSTA1 or GSTA2. PMID 9705753. MetaNetX MNXR103529.
- 17beta-estradiol-2,3-quinone + GSH <-> 2-hydroxy-17beta-estradiol-1-S-glutathione in the mitochondria. MAR02111 (EC 2.5.1.18), encoded by MGST1 or GSTO2 or GSTP1 or MGST2 or GSTT2 or GSTZ1 or GSTT2B or GSTM1 or GSTM5 or GSTM3 or MGST3 or GSTO1 or HPGDS or GSTM4 or GSTA4 or GSTA3 or GSTA5 or GSTK1 or GSTM2 or GSTA1 or GSTA2. PMID 9380738. MetaNetX MNXR103650.
- 2-hydroxyestrone-1-S-glutathione <-> estrone-2,3-quinone + GSH in the endoplasmic reticulum. MAR02070 (EC 2.5.1.18), encoded by MGST1 or GSTO2 or GSTP1 or MGST2 or GSTT2 or GSTZ1 or GSTT2B or GSTM1 or GSTM5 or GSTM3 or MGST3 or GSTO1 or HPGDS or GSTM4 or GSTA4 or GSTA3 or GSTA5 or GSTK1 or GSTM2 or GSTA1 or GSTA2. PMID 9380738, 12119004, 12119004, 12119004, 12119004, 9380738, 9380738, 9380738. MetaNetX MNXR103548.
- 2-hydroxyestrone-4-S-glutathione <-> estrone-2,3-quinone + GSH in the endoplasmic reticulum. MAR02074 (EC 2.5.1.18), encoded by MGST1 or GSTO2 or GSTP1 or MGST2 or GSTT2 or GSTZ1 or GSTT2B or GSTM1 or GSTM5 or GSTM3 or MGST3 or GSTO1 or HPGDS or GSTM4 or GSTA4 or GSTA3 or GSTA5 or GSTK1 or GSTM2 or GSTA1 or GSTA2. PMID 9380738. MetaNetX MNXR103651.
- 4-hydroxyestrone-2-S-glutathione <-> estrone-3,4-quinone + GSH in the endoplasmic reticulum. MAR02085 (EC 2.5.1.18), encoded by MGST1 or GSTO2 or GSTP1 or MGST2 or GSTT2 or GSTZ1 or GSTT2B or GSTM1 or GSTM5 or GSTM3 or MGST3 or GSTO1 or HPGDS or GSTM4 or GSTA4 or GSTA3 or GSTA5 or GSTK1 or GSTM2 or GSTA1 or GSTA2. PMID 9380738, 12119004, 12119004, 12119004, 9380738, 12119004, 9380738, 9380738. MetaNetX MNXR103550.
- 17beta-estradiol-3,4-quinone + GSH <-> 4-hydroxy-17beta-estradiol-2-S-glutathione in the endoplasmic reticulum. MAR02097 (EC 2.5.1.18), encoded by MGST1 or GSTO2 or GSTP1 or MGST2 or GSTT2 or GSTZ1 or GSTT2B or GSTM1 or GSTM5 or GSTM3 or MGST3 or GSTO1 or HPGDS or GSTM4 or GSTA4 or GSTA3 or GSTA5 or GSTK1 or GSTM2 or GSTA1 or GSTA2. PMID 12119004, 9380738, 9380738, 12119004, 9380738, 12119004, 9380738, 12119004. MetaNetX MNXR103549.
- 17beta-estradiol-2,3-quinone + GSH <-> 2-hydroxy-17beta-estradiol-4-S-glutathione in the endoplasmic reticulum. MAR02108 (EC 2.5.1.18), encoded by MGST1 or GSTO2 or GSTP1 or MGST2 or GSTT2 or GSTZ1 or GSTT2B or GSTM1 or GSTM5 or GSTM3 or MGST3 or GSTO1 or HPGDS or GSTM4 or GSTA4 or GSTA3 or GSTA5 or GSTK1 or GSTM2 or GSTA1 or GSTA2. PMID 9705753. MetaNetX MNXR103529.
- 17beta-estradiol-2,3-quinone + GSH <-> 2-hydroxy-17beta-estradiol-1-S-glutathione in the endoplasmic reticulum. MAR02112 (EC 2.5.1.18), encoded by MGST1 or GSTO2 or GSTP1 or MGST2 or GSTT2 or GSTZ1 or GSTT2B or GSTM1 or GSTM5 or GSTM3 or MGST3 or GSTO1 or HPGDS or GSTM4 or GSTA4 or GSTA3 or GSTA5 or GSTK1 or GSTM2 or GSTA1 or GSTA2. PMID 9380738. MetaNetX MNXR103650.
- 2-hydroxyestrone-1-S-glutathione <-> estrone-2,3-quinone + GSH in the peroxisome. MAR02071 (EC 2.5.1.18), encoded by MGST1 or GSTO2 or GSTP1 or MGST2 or GSTT2 or GSTZ1 or GSTT2B or GSTM1 or GSTM5 or GSTM3 or MGST3 or GSTO1 or HPGDS or GSTM4 or GSTA4 or GSTA3 or GSTA5 or GSTK1 or GSTM2 or GSTA1 or GSTA2. PMID 9380738, 12119004, 12119004, 12119004, 12119004, 9380738, 9380738, 9380738. MetaNetX MNXR103548.
- 2-hydroxyestrone-4-S-glutathione <-> estrone-2,3-quinone + GSH in the peroxisome. MAR02075 (EC 2.5.1.18), encoded by MGST1 or GSTO2 or GSTP1 or MGST2 or GSTT2 or GSTZ1 or GSTT2B or GSTM1 or GSTM5 or GSTM3 or MGST3 or GSTO1 or HPGDS or GSTM4 or GSTA4 or GSTA3 or GSTA5 or GSTK1 or GSTM2 or GSTA1 or GSTA2. PMID 9380738. MetaNetX MNXR103651.
- 4-hydroxyestrone-2-S-glutathione <-> estrone-3,4-quinone + GSH in the peroxisome. MAR02086 (EC 2.5.1.18), encoded by MGST1 or GSTO2 or GSTP1 or MGST2 or GSTT2 or GSTZ1 or GSTT2B or GSTM1 or GSTM5 or GSTM3 or MGST3 or GSTO1 or HPGDS or GSTM4 or GSTA4 or GSTA3 or GSTA5 or GSTK1 or GSTM2 or GSTA1 or GSTA2. PMID 9380738, 12119004, 12119004, 12119004, 9380738, 12119004, 9380738, 9380738. MetaNetX MNXR103550.
- 17beta-estradiol-3,4-quinone + GSH <-> 4-hydroxy-17beta-estradiol-2-S-glutathione in the peroxisome. MAR02098 (EC 2.5.1.18), encoded by MGST1 or GSTO2 or GSTP1 or MGST2 or GSTT2 or GSTZ1 or GSTT2B or GSTM1 or GSTM5 or GSTM3 or MGST3 or GSTO1 or HPGDS or GSTM4 or GSTA4 or GSTA3 or GSTA5 or GSTK1 or GSTM2 or GSTA1 or GSTA2. PMID 12119004, 9380738, 9380738, 12119004, 9380738, 12119004, 9380738, 12119004. MetaNetX MNXR103549.
- 17beta-estradiol-2,3-quinone + GSH <-> 2-hydroxy-17beta-estradiol-4-S-glutathione in the peroxisome. MAR02109 (EC 2.5.1.18), encoded by MGST1 or GSTO2 or GSTP1 or MGST2 or GSTT2 or GSTZ1 or GSTT2B or GSTM1 or GSTM5 or GSTM3 or MGST3 or GSTO1 or HPGDS or GSTM4 or GSTA4 or GSTA3 or GSTA5 or GSTK1 or GSTM2 or GSTA1 or GSTA2. PMID 9705753. MetaNetX MNXR103529.
- 17beta-estradiol-2,3-quinone + GSH <-> 2-hydroxy-17beta-estradiol-1-S-glutathione in the peroxisome. MAR02113 (EC 2.5.1.18), encoded by MGST1 or GSTO2 or GSTP1 or MGST2 or GSTT2 or GSTZ1 or GSTT2B or GSTM1 or GSTM5 or GSTM3 or MGST3 or GSTO1 or HPGDS or GSTM4 or GSTA4 or GSTA3 or GSTA5 or GSTK1 or GSTM2 or GSTA1 or GSTA2. PMID 9380738. MetaNetX MNXR103650.
- 17beta-estradiol-3,4-semiquinone + 2 H2O <-> 4-hydroxy-17beta-estradiol + H2O2 in the lysosome. MAR02089 (EC 1.11.1.7, 1.11.1.8, 1.11.2.2), encoded by MPO or TPO or PRDX6 or EPX or LPO.
- 17beta-estradiol-3,4-semiquinone + O2 -> 17beta-estradiol-3,4-quinone + O2- in the cytosol. MAR02091, no gene assigned. PMID 9380738, 9380738, 9380738. MetaNetX MNXR103535.
- 17beta-estradiol-2,3-semiquinone + 2 H2O <-> 2-hydroxyestradiol-17beta + H+ + H2O2 in the lysosome. MAR02100 (EC 1.11.1.7, 1.11.1.8, 1.11.2.2), encoded by MPO or TPO or PRDX6 or EPX or LPO.
- 17beta-estradiol-2,3-semiquinone + O2 -> 17beta-estradiol-2,3-quinone + H+ + O2- in the cytosol. MAR02102, no gene assigned. PMID 9380738, 9380738, 9380738. MetaNetX MNXR103534.

Subsystem: Estrogen metabolism